Folate metabolism in Streptococcus pneumoniae TCH8431 19A
Subsystem of AGORA2 Streptococcus pneumoniae TCH8431 19A, a genome-scale metabolic model of Streptococcus pneumoniae TCH8431 19A, version 2.01. It holds 23 reactions and 17 genes.

1. 4-amino-4-deoxychorismate synthase (ADCS), EC 2.6.1.85
   chorismate + L-glutamine → 4-amino-4-deoxychorismate + L-glutamate  (cytosol)
   Genes: 525381.4.2030_21.peg or 525381.4.953_22.peg
   MetaNetX MNXR30623

2. 4-aminobenzoate synthase (ADCL), EC 4.1.3.38
   4-amino-4-deoxychorismate → 4-Aminobenzoate + proton + Pyruvate  (cytosol)
   Genes: 525381.4.953_22.peg
   MetaNetX MNXR467

3. dihydropteroate synthase (DHPS), EC 2.5.1.15
   2-Amino-4-hydroxy-6-hydroxymethyl-7,8-dihydropteridine + 4-Aminobenzoate → Dihydropteroate + Water  (cytosol)
   Genes: HMPREF0837_RS02960
   MetaNetX MNXR1587

4. dihydrofolate synthase (DHFS), EC 6.3.2.12
   ATP + Dihydropteroate + L-glutamate → ADP + 7,8-Dihydrofolate + proton + hydrogenphosphate  (cytosol)
   Genes: 525381.4.498_11_19.peg or 525381.4.597_11_19.peg
   MetaNetX MNXR32670

5. dihydrofolate reductase (DHFOR2), EC 1.5.1.3
   7,8-Dihydrofolate + Nicotinamide adenine dinucleotide phosphate ⇌ Folate + Nicotinamide adenine dinucleotide phosphate - reduced  (cytosol)
   Genes: HMPREF0837_RS08660
   MetaNetX MNXR2269

6. Dihydrofolate Reductase (DHFR), EC 1.5.1.3
   7,8-Dihydrofolate + proton + Nicotinamide adenine dinucleotide phosphate - reduced ⇌ Nicotinamide adenine dinucleotide phosphate + 5,6,7,8-Tetrahydrofolate  (cytosol)
   Genes: 525381.4.1793_12.peg
   Rhea 15012; KEGG R00939; MetaNetX MNXR97401

7. TetrahydrofolateL-glutamate gamma-ligase (ADP-forming) (FPGS_tm), EC 6.3.2.17
   ATP + L-glutamate + 5,6,7,8-Tetrahydrofolate → ADP + proton + hydrogenphosphate + Tetrahydrofolyl-[Glu](2)  (cytosol)
   Genes: 525381.4.498_11_19.peg or 525381.4.597_11_19.peg
   MetaNetX MNXR82872

8. Formate-Tetrahydrofolate Ligase (FTHFL), EC 6.3.2.17
   ATP + Formate + 5,6,7,8-Tetrahydrofolate → 10-Formyltetrahydrofolate + ADP + hydrogenphosphate  (cytosol)
   Genes: HMPREF0837_RS06100
   MetaNetX MNXR2319

9. Folylpolyglutamate Synthetase (10Fthf) (FPGS7), EC 6.3.2.17
   10-Formyltetrahydrofolate + ATP + 4 L-glutamate → 10-formyltetrahydrofolate-[Glu](5) + ADP + 3 Water + proton + hydrogenphosphate  (cytosol)
   Genes: (HMPREF0837_RS02965 or HMPREF0837_RS02500) and (HMPREF0837_RS02500 or HMPREF0837_RS02965)
   MetaNetX MNXR81305

10. Methenyltetrahydrofolate Cyclohydrolase (MTHFC), EC 3.5.4.9
   Water + 5,10-Methenyltetrahydrofolate ⇌ 10-Formyltetrahydrofolate + proton  (cytosol)
   Genes: HMPREF0837_RS06100 or (HMPREF0837_RS07985 and HMPREF0837_RS07985)
   Rhea 23703; KEGG R01655; MetaNetX MNXR101748

11. dihydropteroate synthase (FOLD3), EC 2.5.1.15
   2-Amino-4-hydroxy-6-hydroxymethyl-7,8-dihydropteridine diphosphate + 4-Aminobenzoate → Dihydropteroate + Diphosphate  (cytosol)
   Genes: 525381.4.596.peg
   MetaNetX MNXR69004

12. Meso-diaminopimelate D-dehydrogenase (DAPMDH), EC 1.4.1.16
   meso-2,6-Diaminoheptanedioate + Water + Nicotinamide adenine dinucleotide phosphate ⇌ proton + L-2-Amino-6-oxopimelate + Nicotinamide adenine dinucleotide phosphate - reduced + Ammonium  (cytosol)
   Genes: 525381.4.2224.peg
   MetaNetX MNXR93769

13. Dihydroneopterin triphosphate pyrophosphatase (DNTPPA), EC 3.6.1.-
   7,8-dihydroneopterin 3-triphosphate(4-) + Water → Dihydroneopterin monophosphate + proton + Diphosphate  (cytosol)
   MetaNetX MNXR1717

14. Dihydroneopterin monophosphate dephosphorylase (DNMPPA), EC 3.6.1.-
   Dihydroneopterin monophosphate + Water → Dihydroneopterin + hydrogenphosphate  (cytosol)
   MetaNetX MNXR1716

15. dihydroneopterin aldolase (DHNPA), EC 4.1.2.25
   Dihydroneopterin → 2-Amino-4-hydroxy-6-hydroxymethyl-7,8-dihydropteridine + glycolaldehyde  (cytosol)
   Genes: 525381.4.599_7.peg
   MetaNetX MNXR1567

16. 2-amino-4-hydroxy-6-hydroxymethyldihydropteridine diphosphokinase (HPPK), EC 2.7.6.3
   2-Amino-4-hydroxy-6-hydroxymethyl-7,8-dihydropteridine + ATP → 2-Amino-4-hydroxy-6-hydroxymethyl-7,8-dihydropteridine diphosphate + AMP + proton  (cytosol)
   Genes: 525381.4.599_7.peg
   MetaNetX MNXR55638

17. 5-Formethyltetrahydrofolate Cyclo-Ligase (FTHFCL), EC 6.3.3.2
   5-formyltetrahydrofolate(2-) + ATP → ADP + 5,10-Methenyltetrahydrofolate + hydrogenphosphate  (cytosol)
   Genes: HMPREF0837_RS00540
   Rhea 10491; KEGG R02301; MetaNetX MNXR99668

18. Methylenetetrahydrofolate Dehydrogenase (NADP) (MTHFD), EC 1.5.1.5
   5,10-Methylenetetrahydrofolate + Nicotinamide adenine dinucleotide phosphate ⇌ 5,10-Methenyltetrahydrofolate + Nicotinamide adenine dinucleotide phosphate - reduced  (cytosol)
   Genes: HMPREF0837_RS07985 and HMPREF0837_RS07985
   Rhea 22815; KEGG R01220; MetaNetX MNXR101749

19. methylenetetrahydrofolate reductase NADPH2 (METFR), EC 1.5.1.20
   5-Methyltetrahydrofolate + Nicotinamide adenine dinucleotide phosphate ⇌ 2 proton + 5,10-Methylenetetrahydrofolate + Nicotinamide adenine dinucleotide phosphate - reduced  (cytosol)
   Genes: HMPREF0837_RS04245
   MetaNetX MNXR3645

20. GTP 7, 8-8, 9-Dihydrolase (r0120), EC 3.5.4.16
   GTP + Water → Formamidopyrimidine nucleoside triphosphate  (cytosol)
   Genes: HMPREF0837_RS02970
   MetaNetX MNXR2834

21. Formamidopyrimidine Nucleoside Triphosphate 7, 8-8, 9-Dihydrolase (r0775), EC 3.5.4.16
   Formamidopyrimidine nucleoside triphosphate + Water → 2,5-Diaminopyrimidine nucleoside triphosphate + Formate + proton  (cytosol)
   Genes: HMPREF0837_RS02970
   MetaNetX MNXR85297

22. GTP 7, 8-8, 9-Dihydrolase (r0777), EC 3.5.4.16
   2,5-Diaminopyrimidine nucleoside triphosphate → 2,5-Diamino-6-(5-triphosphoryl-3,4-trihydroxy-2-oxopentyl)- amino-4-oxopyrimidine  (cytosol)
   Genes: HMPREF0837_RS02970
   MetaNetX MNXR74388

23. 2-Amino-4-Hydroxy-6- (Erythro-1, 2, 3-Trihydroxypropyl) Dihydropteridine Triphosphate 7, 8-8, 9-Dihydrolase (r0708), EC 3.5.4.16
   7,8-dihydroneopterin 3-triphosphate(4-) + Water → 2,5-Diamino-6-(5-triphosphoryl-3,4-trihydroxy-2-oxopentyl)- amino-4-oxopyrimidine  (cytosol)
   Genes: HMPREF0837_RS02970
   MetaNetX MNXR74304

Genes: 525381.4.953_22.peg, 525381.4.2030_21.peg, 525381.4.2224.peg, HMPREF0837_RS08660, 525381.4.1793_12.peg, 525381.4.498_11_19.peg, 525381.4.597_11_19.peg, 525381.4.599_7.peg, HMPREF0837_RS02960, 525381.4.596.peg, HMPREF0837_RS02965, HMPREF0837_RS02500, HMPREF0837_RS00540, HMPREF0837_RS06100, HMPREF0837_RS04245, HMPREF0837_RS07985, HMPREF0837_RS02970